Enterobacter-Hormaechei (paromita98/RECONSTRUCTION-OF-GENOME-SCALE-METABOLIC-MODEL): mycobactin biosynthesis
Organism: Enterobacter hormaechei
6 reactions and 3 genes.

- O2 + NADPH + L-Lysine → H2O + NADP + N6-Hydroxy-L-lysine in the cytosol. L-lysine,NADPH:oxygen oxidoreductase (6-hydroxylating) (EC 1.14.13.59, 1.13.12.10), encoded by NZ_CP035385_1_3020525_3021793.
- Malonyl-CoA + ACP → CoA + Malonyl-acyl-carrierprotein- in the cytosol. Malonyl-CoA:[acyl-carrier-protein] S-malonyltransferase (EC 2.3.1.86), encoded by NZ_CP035385_1_2785004_2783322.
- ATP + ACP + Myristic acid → PPi + H+ + AMP + Myristoyl-ACP in the cytosol. myristate-[acyl-carrier-protein] ligase (EC 6.2.1.20), encoded by NZ_CP035385_1_3774740_3772635.
- ATP + ACP + ddca → PPi + H+ + AMP + Dodecanoyl-ACP in the cytosol. laurate-[acyl-carrier-protein] ligase (EC 6.2.1.20), encoded by NZ_CP035385_1_3774740_3772635.
- ATP + ACP + Decanoate → PPi + H+ + AMP + Decanoyl-ACP in the cytosol. acyl-[acyl-carrier-protein] synthetase  (n-C10:0) (EC 6.2.1.20), encoded by NZ_CP035385_1_3774740_3772635.
- ATP + ACP + octanoate → PPi + H+ + AMP + Octanoyl-ACP in the cytosol. acyl-[acyl-carrier-protein] synthetase  (n-C8:0) (EC 6.2.1.20), encoded by NZ_CP035385_1_3774740_3772635.

Genes: NZ_CP035385_1_3020525_3021793, NZ_CP035385_1_2785004_2783322, NZ_CP035385_1_3774740_3772635